# Cardiolipin Biosynthesis CL(11:0/15:0/i-15:0/20:0) (SMP0609716)

Organism: Rattus norvegicus
Category: Metabolite Pathway / Metabolic
Propagated by homology from SMP0184522

## Description
Cardiolipin (CL) is an important component of the inner mitochondrial membrane where it constitutes about 20% of the total lipid composition. It is essential for the optimal function of numerous enzymes that are involved in mitochondrial energy metabolism (Wikipedia). Cardiolipin biosynthesis occurs mainly in the mitochondria, but there also exists an alternative synthesis route for CDP-diacylglycerol that takes place in the endoplasmic reticulum. This second route may supplement this pathway. All membrane-localized enzymes are coloured dark green in the image. First, dihydroxyacetone phosphate (or glycerone phosphate) from glycolysis is used by the cytosolic enzyme glycerol-3-phosphate dehydrogenase [NAD(+)] to synthesize sn-glycerol 3-phosphate. Second, the mitochondrial outer membrane enzyme glycerol-3-phosphate acyltransferase esterifies an acyl-group to the sn-1 position of sn-glycerol 3-phosphate to form 1-acyl-sn-glycerol 3-phosphate (lysophosphatidic acid or LPA). Third, the enzyme 1-acyl-sn-glycerol-3-phosphate acyltransferase converts LPA into phosphatidic acid (PA or 1,2-diacyl-sn-glycerol 3-phosphate) by esterifying an acyl-group to the sn-2 position of the glycerol backbone. PA is then transferred to the inner mitochondrial membrane to continue cardiolipin synthesis. Fourth, magnesium-dependent phosphatidate cytidylyltransferase catalyzes the conversion of PA into CDP-diacylglycerol. Fifth, CDP-diacylglycerol--glycerol-3-phosphate 3-phosphatidyltransferase synthesizes phosphatidylglycerophosphate (PGP). Sixth, phosphatidylglycerophosphatase and protein-tyrosine phosphatase dephosphorylates PGP to form phosphatidylglycerol (PG). Last, cardiolipin synthase catalyzes the synthesis of cardiolipin by transferring a phosphatidyl group from a second CDP-diacylglycerol to PG. It requires a divalent metal cation cofactor.

## References
PMID 15057822, PMID 22673903, PMID 15489334, PMID 15632090